AGORA2 Streptococcus pneumoniae MNZ11b: Vitamin B2 metabolism
Organism: Streptococcus pneumoniae MNZ11b
11 reactions and 9 genes.

reaction | equation | compartment | EC | gene rule | PMID
DB4PS: 3,4-Dihydroxy-2-butanone-4-phosphate synthase | D-ribulose 5-phosphate(2-) => 3,4-dihydroxy-2-butanone 4-phosphate + Formate + proton | cytosol | 4.1.99.12 | 1315307.3.764_6.peg | -
RBFSa: riboflavin synthase | 4-(1-D-Ribitylamino)-5-aminouracil + 3,4-dihydroxy-2-butanone 4-phosphate => 6,7-Dimethyl-8-(1-D-ribityl)lumazine + 2 Water + hydrogenphosphate | cytosol | 2.5.1.9 | 1315307.3.763_8.peg | -
RBFSb: riboflavin synthase | 2 6,7-Dimethyl-8-(1-D-ribityl)lumazine => 4-(1-D-Ribitylamino)-5-aminouracil + Riboflavin | cytosol | 2.5.1.9 | 1315307.3.765_10.peg | -
RBFK: Riboflavin Kinase | ATP + Riboflavin => ADP + FMN + proton | cytosol | 2.7.1.26 | 1315307.3.1410_19_17.peg | -
FMNAT: FMN Adenylyltransferase | ATP + FMN + proton => Flavin adenine dinucleotide oxidized + Diphosphate | cytosol | 2.7.7.2 | 1315307.3.1410_19_17.peg | -
DHPPDA2: diaminohydroxyphosphoribosylaminopryrimidine deaminase (25drapp) | 2,5-Diamino-6-(ribosylamino)-4-(3H)-pyrimidinone 5-phosphate + Water + proton => 5-Amino-6-(5-phosphoribosylamino)uracil + Ammonium | cytosol | 3.5.4.26 | 1315307.3.766_2_5.peg | -
APRAUR: 5-amino-6-(5-phosphoribosylamino)uracil reductase | 5-Amino-6-(5-phosphoribosylamino)uracil + proton + Nicotinamide adenine dinucleotide phosphate - reduced => 5-Amino-6-(5-phosphoribitylamino)uracil + Nicotinamide adenine dinucleotide phosphate | cytosol | 1.1.1.193 | 1315307.3.766_2_5.peg | -
FERO: Ferroxidase | 4 Fe2+ + 4 proton + O2 => 4 Fe3+ + 2 Water | cytosol | 1.16.3.1 | SP3UMMC_RS0105040 | -
GTPCII: GTP cyclohydrolase II | GTP + 3 Water => 2,5-Diamino-6-hydroxy-4-(5-phosphoribosylamino)-pyrimidine + Formate + 2 proton + Diphosphate | cytosol | 3.5.4.25 | 1315307.3.764_6.peg | -
DHPPDA: diaminohydroxyphosphoribosylaminopyrimidine deaminase | 2,5-Diamino-6-hydroxy-4-(5-phosphoribosylamino)-pyrimidine + Water + proton => 5-Amino-6-(5-phosphoribosylamino)uracil + Ammonium | cytosol | 3.5.4.26 | SP3UMMC_RS0103920 and SP3UMMC_RS0103920 | -
GTPDPK: GTP diphosphokinase | ATP + GTP => AMP + Guanosine 3-diphosphate 5-triphosphate + proton | cytosol | 2.7.6.5 | SP3UMMC_RS0105320 or SP3UMMC_RS0110605 | -